One subsystem of NL_bin_10_pep (JianfengLiu1/Biohydrogen_GEMs_iMeta), a genome-scale metabolic model of an organism or community that the file does not name: 52 reactions and 3 genes.
The model file names no subsystems; reactions are grouped by the subsystem or pathway that their identifiers have in BiGG, VMH, KEGG or MetaCyc, so a group may be only a fragment of its pathway.

reaction | equation | compartment | EC | gene rule | PMID
2-acyl-glycerophospho-ethanolamine acyltransferase (n-C14:0) | 2-Acyl-sn-glycero-3-phosphoethanolamine (n-C14:0) + ATP + Tetradecanoate (n-C14:0) -> AMP + Phosphatidylethanolamine (ditetradecanoyl, n-C14:0) + Diphosphate | cytosol | - | NL_bin_10_GM000419 | -
2-acyl-glycerophospho-ethanolamine acyltransferase (n-C14:1) | 2-Acyl-sn-glycero-3-phosphoethanolamine (n-C14:1) + ATP + Tetradecenoate (n-C14:1) -> AMP + Phosphatidylethanolamine (ditetradec-7-enoyl, n-C14:1) + Diphosphate | cytosol | - | NL_bin_10_GM000419 | -
2-acyl-glycerophospho-ethanolamine acyltransferase (n-C16:0) | 2-Acyl-sn-glycero-3-phosphoethanolamine (n-C16:0) + ATP + Hexadecanoate (n-C16:0) -> AMP + Phosphatidylethanolamine (dihexadecanoyl, n-C16:0) + Diphosphate | cytosol | 2.3.1.40 | NL_bin_10_GM000419 | -
2-acyl-glycerophospho-ethanolamine acyltransferase (n-C16:1) | 2-Acyl-sn-glycero-3-phosphoethanolamine (n-C16:1) + ATP + Hexadecenoate (n-C16:1) -> AMP + Phosphatidylethanolamine (dihexadec-9enoyl, n-C16:1) + Diphosphate | cytosol | - | NL_bin_10_GM000419 | -
2-acyl-glycerophospho-ethanolamine acyltransferase (n-C18:0) | 2-Acyl-sn-glycero-3-phosphoethanolamine (n-C18:0) + ATP + Octadecanoate (n-C18:0) -> AMP + Phosphatidylethanolamine (dioctadecanoyl, n-C18:0) + Diphosphate | cytosol | 2.3.1.40 | NL_bin_10_GM000419 | -
2-acyl-glycerophospho-ethanolamine acyltransferase (n-C18:1) | 2-Acyl-sn-glycero-3-phosphoethanolamine (n-C18:1) + ATP + Octadecenoate (n-C18:1) -> AMP + Phosphatidylethanolamine (dioctadec-11-enoyl, n-C18:1) + Diphosphate | cytosol | - | NL_bin_10_GM000419 | -
2-acyl-glycerophospho-glycerol acyltransferase (n-C14:0) | 2-Acyl-sn-glycero-3-phosphoglycerol (n-C14:0) + ATP + Tetradecanoate (n-C14:0) -> AMP + Phosphatidylglycerol (ditetradecanoyl, n-C14:0) + Diphosphate | cytosol | - | NL_bin_10_GM000419 | -
2-acyl-glycerophospho-glycerol acyltransferase (n-C14:1) | 2-Acyl-sn-glycero-3-phosphoglycerol (n-C14:1) + ATP + Tetradecenoate (n-C14:1) -> AMP + Phosphatidylglycerol (ditetradec-7-enoyl, n-C14:1) + Diphosphate | cytosol | - | NL_bin_10_GM000419 | -
2-acyl-glycerophospho-glycerol acyltransferase (n-C16:0) | 2-Acyl-sn-glycero-3-phosphoglycerol (n-C16:0) + ATP + Hexadecanoate (n-C16:0) -> AMP + Phosphatidylglycerol (dihexadecanoyl, n-C16:0) + Diphosphate | cytosol | - | NL_bin_10_GM000419 | -
2-acyl-glycerophospho-glycerol acyltransferase (n-C16:1) | 2-Acyl-sn-glycero-3-phosphoglycerol (n-C16:1) + ATP + Hexadecenoate (n-C16:1) -> AMP + Phosphatidylglycerol (dihexadec-9-enoyl, n-C16:1) + Diphosphate | cytosol | - | NL_bin_10_GM000419 | -
2-acyl-glycerophospho-glycerol acyltransferase (n-C18:0) | 2-Acyl-sn-glycero-3-phosphoglycerol (n-C18:0) + ATP + Octadecanoate (n-C18:0) -> AMP + Phosphatidylglycerol (dioctadecanoyl, n-C18:0) + Diphosphate | cytosol | - | NL_bin_10_GM000419 | -
2-acyl-glycerophospho-glycerol acyltransferase (n-C18:1) | 2-Acyl-sn-glycero-3-phosphoglycerol (n-C18:1) + ATP + Octadecenoate (n-C18:1) -> AMP + Phosphatidylglycerol (dioctadec-11-enoyl, n-C18:1) + Diphosphate | cytosol | - | NL_bin_10_GM000419 | -
Acyl-(acyl carrier protein):phosphate acyltransferase (C12:0) | Dodecanoyl-ACP (n-C12:0ACP) + H+ + Phosphate -> Acyl carrier protein + Dodecanoly-phosphate (n-C12:0) | cytosol | - | NL_bin_10_GM001160 | -
Acyl-phosphate:glycerol-3-phosphate acyltransferase (C12:0) | Dodecanoly-phosphate (n-C12:0) + Glycerol 3-phosphate -> 1-dodecanoyl-sn-glycerol 3-phosphate + H+ + Phosphate | cytosol | - | NL_bin_10_GM001293 | -
1-tetradecanoyl-sn-glycerol 3-phosphate O-acyltransferase (n-C12:0) | 1-dodecanoyl-sn-glycerol 3-phosphate + Dodecanoyl-ACP (n-C12:0ACP) -> Acyl carrier protein + 1,2-didodecanoyl-sn-glycerol 3-phosphate | cytosol | 2.3.1.51 | - | -
CDP-diacylglycerol synthetase (n-C12:0) | CTP + H+ + 1,2-didodecanoyl-sn-glycerol 3-phosphate -> CDP-1,2-didodecanoylglycerol + Diphosphate | cytosol | 2.7.7.41 | - | -
Phosphatidylglycerol synthase (n-C12:0) | CDP-1,2-didodecanoylglycerol + Glycerol 3-phosphate -> CMP + H+ + Phosphatidylglycerophosphate (didodecanoyl, n-C12:0) | cytosol | 2.7.8.5 | - | -
Acyl-(acyl carrier protein):phosphate acyltransferase (C16:1) | H+ + Cis-hexadec-9-enoyl-[acyl-carrier protein] (n-C16:1) + Phosphate -> Acyl carrier protein + Hexadecanoyl-phosphate (n-C16:1) | cytosol | - | NL_bin_10_GM001160 | -
Acyl-phosphate:glycerol-3-phosphate acyltransferase (C16:1) | Glycerol 3-phosphate + Hexadecanoyl-phosphate (n-C16:1) -> 1-hexadec-9-enoyl-sn-glycerol 3-phosphate + H+ + Phosphate | cytosol | - | NL_bin_10_GM001293 | -
1-hexadec-7-enoyl-sn-glycerol 3-phosphate O-acyltransferase (n-C16:1) | 1-hexadec-9-enoyl-sn-glycerol 3-phosphate + Cis-hexadec-9-enoyl-[acyl-carrier protein] (n-C16:1) -> Acyl carrier protein + 1,2-dihexadec-9-enoyl-sn-glycerol 3-phosphate | cytosol | 2.3.1.51 | - | -
Diacylglycerol kinase (n-C14:0) | 1,2-Diacyl-sn-glycerol (ditetradecanoyl, n-C14:0) + ATP -> ADP + H+ + 1,2-ditetradecanoyl-sn-glycerol 3-phosphate | cytosol | - | - | -
CDP-diacylglycerol synthetase (n-C14:0) | CTP + H+ + 1,2-ditetradecanoyl-sn-glycerol 3-phosphate -> CDP-1,2-ditetradecanoylglycerol + Diphosphate | cytosol | 2.7.7.41 | - | -
Phosphatidylglycerol synthase (n-C14:0) | CDP-1,2-ditetradecanoylglycerol + Glycerol 3-phosphate -> CMP + H+ + Phosphatidylglycerophosphate (ditetradecanoyl, n-C14:0) | cytosol | - | - | -
Lysophospholipase L2 (2-acylglycerophosphoglycerol, n-C12:0) | 2-Acyl-sn-glycero-3-phosphoglycerol (n-C12:0) + H2O -> Dodecanoate (n-C12:0) + Glycerophosphoglycerol + H+ | cytosol | - | - | -
2-acyl-glycerophospho-ethanolamine acyltransferase (n-C12:0) | 2-Acyl-sn-glycero-3-phosphoethanolamine (n-C12:0) + ATP + Dodecanoate (n-C12:0) -> AMP + Phosphatidylethanolamine (didodecanoyl, n-C12:0) + Diphosphate | cytosol | - | NL_bin_10_GM000419 | -
2-acyl-glycerophospho-glycerol acyltransferase (n-C12:0) | 2-Acyl-sn-glycero-3-phosphoglycerol (n-C12:0) + ATP + Dodecanoate (n-C12:0) -> AMP + Phosphatidylglycerol (didodecanoyl, n-C12:0) + Diphosphate | cytosol | - | NL_bin_10_GM000419 | -
Glycerophosphodiester phosphodiesterase (Glycerophosphoglycerol) | Glycerophosphoglycerol + H2O -> Glycerol 3-phosphate + Glycerol + H+ | cytosol | 3.1.4.46 | - | -
Glycerol-3-phosphate acyltransferase (C12:0) | Dodecanoyl-ACP (n-C12:0ACP) + Glycerol 3-phosphate -> 1-dodecanoyl-sn-glycerol 3-phosphate + Acyl carrier protein | cytosol | 2.3.1.15 | NL_bin_10_GM001160 | -
Glycerol-3-phosphate acyltransferase (C16:1) | Glycerol 3-phosphate + Cis-hexadec-9-enoyl-[acyl-carrier protein] (n-C16:1) -> 1-hexadec-9-enoyl-sn-glycerol 3-phosphate + Acyl carrier protein | cytosol | 2.3.1.15 | NL_bin_10_GM001160 or NL_bin_10_GM001293 | -
Phosphatidylglycerol phosphate phosphatase (periplasm, n-C14:0) | H2O + Phosphatidylglycerophosphate (didodecanoyl, n-C12:0) -> Phosphatidylglycerol (didodecanoyl, n-C12:0) + Phosphate | periplasm | 3.1.3.27 | - | -
Phospholipase A1 (phosphatidylglycerol, n-C12:0) (periplasm) | H2O + Phosphatidylglycerol (didodecanoyl, n-C12:0) -> 2-Acyl-sn-glycero-3-phosphoglycerol (n-C12:0) + Dodecanoate (n-C12:0) + H+ | periplasm | - | - | -
Phosphatidylglycerol phosphate phosphatase (periplasm, n-C14:0) | H2O + Phosphatidylglycerophosphate (ditetradecanoyl, n-C14:0) -> Phosphatidylglycerol (ditetradecanoyl, n-C14:0) + Phosphate | periplasm | - | - | -
Cardiolipin synthase (periplasmic, n-C14:0) | 2 Phosphatidylglycerol (ditetradecanoyl, n-C14:0) <-> Cardiolipin (tetratetradecanoyl, n-C14:0) + Glycerol | periplasm | - | - | -
Cardiolipin hydrolase (periplasm, n-C14:0) | Cardiolipin (tetratetradecanoyl, n-C14:0) + H2O -> H+ + 1,2-ditetradecanoyl-sn-glycerol 3-phosphate + Phosphatidylglycerol (ditetradecanoyl, n-C14:0) | periplasm | - | - | -
Phosphatidate phosphatase (periplasmic, n-C14:0) | H2O + 1,2-ditetradecanoyl-sn-glycerol 3-phosphate -> 1,2-Diacyl-sn-glycerol (ditetradecanoyl, n-C14:0) + Phosphate | periplasm | - | - | -
Phospholipase A1 (phosphatidylglycerol, n-C14:0) (periplasm) | H2O + Phosphatidylglycerol (ditetradecanoyl, n-C14:0) -> 2-Acyl-sn-glycero-3-phosphoglycerol (n-C14:0) + H+ + Tetradecanoate (n-C14:0) | periplasm | - | - | -
Phospholipase A1 (phosphatidylethanolamine, n-C12:0) (periplasm) | H2O + Phosphatidylethanolamine (didodecanoyl, n-C12:0) -> 2-Acyl-sn-glycero-3-phosphoethanolamine (n-C12:0) + Dodecanoate (n-C12:0) + H+ | periplasm | - | - | -
Phospholipase A1 (phosphatidylethanolamine, n-C14:0) (periplasm) | H2O + Phosphatidylethanolamine (ditetradecanoyl, n-C14:0) -> 2-Acyl-sn-glycero-3-phosphoethanolamine (n-C14:0) + H+ + Tetradecanoate (n-C14:0) | periplasm | - | - | -
Phospholipase A1 (phosphatidylethanolamine, n-C14:1) (periplasm) | H2O + Phosphatidylethanolamine (ditetradec-7-enoyl, n-C14:1) -> 2-Acyl-sn-glycero-3-phosphoethanolamine (n-C14:1) + H+ + Tetradecenoate (n-C14:1) | periplasm | - | - | -
Phospholipase A1 (phosphatidylethanolamine, n-C16:0) (periplasm) | H2O + Phosphatidylethanolamine (dihexadecanoyl, n-C16:0) -> 2-Acyl-sn-glycero-3-phosphoethanolamine (n-C16:0) + H+ + Hexadecanoate (n-C16:0) | periplasm | 3.1.1.32 | - | -
Phospholipase A1 (phosphatidylethanolamine, n-C16:1) (periplasm) | H2O + Phosphatidylethanolamine (dihexadec-9enoyl, n-C16:1) -> 2-Acyl-sn-glycero-3-phosphoethanolamine (n-C16:1) + H+ + Hexadecenoate (n-C16:1) | periplasm | - | - | -
Phospholipase A1 (phosphatidylethanolamine, n-C18:0) (periplasm) | H2O + Phosphatidylethanolamine (dioctadecanoyl, n-C18:0) -> 2-Acyl-sn-glycero-3-phosphoethanolamine (n-C18:0) + H+ + Octadecanoate (n-C18:0) | periplasm | 3.1.1.32 | - | -
Phospholipase A1 (phosphatidylethanolamine, n-C18:1) (periplasm) | H2O + Phosphatidylethanolamine (dioctadec-11-enoyl, n-C18:1) -> 2-Acyl-sn-glycero-3-phosphoethanolamine (n-C18:1) + H+ + Octadecenoate (n-C18:1) | periplasm | - | - | -
Phospholipase A1 (phosphatidylglycerol, n-C14:1) (periplasm) | H2O + Phosphatidylglycerol (ditetradec-7-enoyl, n-C14:1) -> 2-Acyl-sn-glycero-3-phosphoglycerol (n-C14:1) + H+ + Tetradecenoate (n-C14:1) | periplasm | - | - | -
Phospholipase A1 (phosphatidylglycerol, n-C16:0) (periplasm) | H2O + Phosphatidylglycerol (dihexadecanoyl, n-C16:0) -> 2-Acyl-sn-glycero-3-phosphoglycerol (n-C16:0) + H+ + Hexadecanoate (n-C16:0) | periplasm | - | - | -
Phospholipase A1 (phosphatidylglycerol, n-C16:1) (periplasm) | H2O + Phosphatidylglycerol (dihexadec-9-enoyl, n-C16:1) -> 2-Acyl-sn-glycero-3-phosphoglycerol (n-C16:1) + H+ + Hexadecenoate (n-C16:1) | periplasm | - | - | -
Phospholipase A1 (phosphatidylglycerol, n-C18:0) (periplasm) | H2O + Phosphatidylglycerol (dioctadecanoyl, n-C18:0) -> 2-Acyl-sn-glycero-3-phosphoglycerol (n-C18:0) + H+ + Octadecanoate (n-C18:0) | periplasm | - | - | -
Phospholipase A1 (phosphatidylglycerol, n-C18:1) (periplasm) | H2O + Phosphatidylglycerol (dioctadec-11-enoyl, n-C18:1) -> 2-Acyl-sn-glycero-3-phosphoglycerol (n-C18:1) + H+ + Octadecenoate (n-C18:1) | periplasm | - | - | -
Phospholipase A2 (phosphatidate, n-C12:0) (periplasm) | H2O + 1,2-didodecanoyl-sn-glycerol 3-phosphate -> 1-dodecanoyl-sn-glycerol 3-phosphate + Dodecanoate (n-C12:0) + H+ | periplasm | 3.1.1.4 | - | -
Lysophospholipase L1 (2-acylglycerophosphotidate, n-C12:0) (periplasm) | 1-dodecanoyl-sn-glycerol 3-phosphate + H2O -> Dodecanoate (n-C12:0) + Glycerol 3-phosphate + H+ | periplasm | 3.1.1.5 | - | -
Phospholipase A2 (phosphatidate, n-C16:1) (periplasm) | H2O + 1,2-dihexadec-9-enoyl-sn-glycerol 3-phosphate -> 1-hexadec-9-enoyl-sn-glycerol 3-phosphate + H+ + Hexadecenoate (n-C16:1) | periplasm | - | - | -
Lysophospholipase L1 (2-acylglycerophosphotidate, n-C16:1) (periplasm) | 1-hexadec-9-enoyl-sn-glycerol 3-phosphate + H2O -> Glycerol 3-phosphate + H+ + Hexadecenoate (n-C16:1) | periplasm | - | - | -

Genes: NL_bin_10_GM000419, NL_bin_10_GM001160, NL_bin_10_GM001293

Subsystem: Glycerophospholipid metabolism